Aminosugar metabolism in Eubacterium rectale ERR2221160
Subsystem of AGORA2 Eubacterium rectale ERR2221160, a genome-scale metabolic model of Eubacterium rectale ERR2221160, version 2.01. It holds 11 reactions and 13 genes.

reaction | equation | compartment | EC | gene rule | PMID
N-Acetylglucosamine-6-Phosphate Deacetylase | N-acetyl-D-glucosamine 6-phosphate(2-) + H2O -> Acetate + D-Glucosamine 6-phosphate | cytosol | 3.5.1.25 | ERR2221160.contigs.RAST.CDS.1446 | -
Glucosamine-6-Phosphate Deaminase | D-Glucosamine 6-phosphate + H2O -> D-Fructose 6-phosphate + Ammonium | cytosol | 3.5.99.6 | ERR2221160.contigs.RAST.CDS.1445 | -
Glutamine-Fructose-6-Phosphate Transaminase | D-Fructose 6-phosphate + L-glutamine -> D-Glucosamine 6-phosphate + L-glutamate | cytosol | 2.6.1.16 | ERR2221160.contigs.RAST.CDS.3079 | -
Hexosaminidase | N,N-diacetylchitobiose + H2O <-> 2 N-acetyl-D-glucosamine | cytosol | 3.2.1.52 | ERR2221160.contigs.RAST.CDS.3300 | -
CMP Sialic Acid Synthase | N-acetylneuraminate + CTP -> CMP-N-acetyl-beta-neuraminate(2-) + Diphosphate | cytosol | 2.7.7.43 | ERR2221160.contigs.RAST.CDS.746 | -
UDP-N-Acetylglucosamine Diphosphorylase | N-Acetyl-D-glucosamine 1-phosphate + H+ + UTP -> Diphosphate + UDP-N-acetyl-alpha-D-glucosamine(2-) | cytosol | 2.7.7.23 | (ERR2221160.contigs.RAST.CDS.912 and unknown gene) or ERR2221160.contigs.RAST.CDS.3258 | -
UDP-N-acetylglucosamine 2-epimerase | UDP-N-acetyl-alpha-D-glucosamine(2-) <-> UDP-N-acetyl-D-mannosamine | cytosol | 5.1.3.14 | - | -
beta-1,4-N-acetylmannosaminyltransferase | UDP-N-acetyl-D-mannosamine + Undecaprenyl diphospho N-acetyl-glucosamine <-> N-Acetyl-beta-D-mannosaminyl-1,4-N-acetyl-D- glucosaminyldiphosphoundecaprenol + H+ + UDP | cytosol | 2.4.1.187 | ERR2221160.contigs.RAST.CDS.3054 | -
UDP-N-Acetylglucosamine 4-Epimerase | UDP-N-acetyl-alpha-D-glucosamine(2-) <-> UDP-N-acetyl-D-galactosamine(2-) | cytosol | 5.1.3.7 | ERR2221160.contigs.RAST.CDS.3281 or ERR2221160.contigs.RAST.CDS.3475 or ERR2221160.contigs.RAST.CDS.3271 | -
UDP-N-acetylglucosamine 1-carboxyvinyltransferase (EC 2.5.1.7) | Phosphoenolpyruvate + UDP-N-acetyl-alpha-D-glucosamine(2-) <-> phosphate + UDP-N-acetyl-3-O-(1-carboxyvinyl)-D-glucosamine | cytosol | 2.5.1.7 | ERR2221160.contigs.RAST.CDS.280 | -
UDPgalactopyranose mutase | UDP-D-galactose(2-) -> UDP-D-galacto-1,4-furanose | cytosol | 5.4.99.9 | ERR2221160.contigs.RAST.CDS.3291 | -